SRR9205996.asm1 (Gibbons-Lab/2021_microbiome_course_data): Threonine and Lysine Metabolism
Organism: an organism or community that the file does not name
16 reactions and 16 genes.
The model file names no subsystems; reactions are grouped by the subsystem or pathway that their identifiers have in BiGG, VMH, KEGG or MetaCyc, so a group may be only a fragment of its pathway.

1. Aminopropanol dehydrogenase reversible (APPLDHr), EC 1.1.1.75, 2.3.1.37
   Aminoacetone + H+ + NADH <=> 1-Aminopropan-2-ol + NAD+  (cytosol)

2. Aspartate kinase (ASPK), EC 2.7.2.4
   L-Aspartate + ATP <=> 4-Phospho-L-aspartate + ADP  (cytosol)
   Genes: k141_21_94

3. Aspartate-semialdehyde dehydrogenase (ASAD), EC 1.2.1.11
   L-Aspartate 4-semialdehyde + NADP+ + Phosphate <=> 4-Phospho-L-aspartate + H+ + NADPH  (cytosol)
   Genes: k141_12_20

4. L-allo-threonine dehydrogenase (ATHRDHr), EC 1.1.1.381
   L-Allo-threonine + NADP+ <=> L-2-Amino-3-oxobutanoate + H+ + NADPH  (cytosol)

5. Homoserine dehydrogenase (NADPH) (HSDy), EC 1.1.1.3
   L-Homoserine + NADP+ <=> L-Aspartate 4-semialdehyde + H+ + NADPH  (cytosol)
   Genes: k141_21_94 or k141_21_95

6. Dihydrodipicolinate synthase (DHDPS)
   L-Aspartate 4-semialdehyde + Pyruvate => 2,3-Dihydrodipicolinate + 2 H2O + H+  (cytosol)
   Genes: k141_37_77

7. Dihydrodipicolinate reductase (NADPH) (DHDPRy), EC 1.3.1.26
   2,3-Dihydrodipicolinate + H+ + NADPH => NADP+ + 2,3,4,5-Tetrahydrodipicolinate  (cytosol)
   Genes: k141_37_76

8. Tetrahydrodipicolinate succinylase (THDPS), EC 2.3.1.117
   H2O + Succinyl-CoA + 2,3,4,5-Tetrahydrodipicolinate => CoA + N-Succinyl-2-L-amino-6-oxoheptanedioate  (cytosol)
   Genes: k141_10_45

9. Succinyldiaminopimelate transaminase (SDPTA), EC 2.6.1.17
   2-Oxoglutarate + N-Succinyl-LL-2,6-diaminoheptanedioate <=> L-Glutamate + N-Succinyl-2-L-amino-6-oxoheptanedioate  (cytosol)
   Genes: k141_15_101 or k141_34_135 or k141_6_44 or k141_7_45

10. Succinyl-diaminopimelate desuccinylase (SDPDS), EC 3.5.1.18
   H2O + N-Succinyl-LL-2,6-diaminoheptanedioate => LL-2,6-Diaminoheptanedioate + Succinate  (cytosol)
   Genes: k141_21_296

11. Diaminopimelate epimerase (DAPE), EC 5.1.1.7
   LL-2,6-Diaminoheptanedioate <=> Meso-2,6-Diaminoheptanedioate  (cytosol)
   Genes: k141_38_9

12. Diaminopimelate decarboxylase (DAPDC), EC 4.1.1.20
   Meso-2,6-Diaminoheptanedioate + H+ => CO2 + L-Lysine  (cytosol)
   Genes: k141_10_148

13. Lysine decarboxylase (LYSDC), EC 4.1.1.18
   H+ + L-Lysine => 1,5-Diaminopentane + CO2  (cytosol)
   Genes: k141_34_220

14. L-allo-Threonine Aldolase (THRA2)
   L-Allo-threonine => Acetaldehyde + Glycine  (cytosol)
   Genes: k141_34_93 or k141_6_21

15. Threonine synthase (THRS), EC 4.2.3.1
   H2O + O-Phospho-L-homoserine => Phosphate + L-Threonine  (cytosol)

16. Threonine aldolase (THRA), EC 4.1.2.48, 4.1.2.5
   L-Threonine => Acetaldehyde + Glycine  (cytosol)
   Genes: k141_34_93 or k141_6_21